A KEGG organism pathway
Organism: Lactococcus lactis AI06 (Prokaryotes > Bacteria > Bacilli > Lactococcus)
Derived from the reference map by orthology, which does not show that the pathway is active here.

[Reactions]
* 1D-myo-Inositol 3-phosphate => myo-Inositol. 1D-myo-Inositol 3-phosphate + H2O <=> myo-Inositol + Orthophosphate (R01187, EC 3.1.3.25). Catalysed by myo-inositol-1(or 4)-monophosphatase: yfdE (LG36_0473).
* Inositol 1-phosphate => myo-Inositol. Inositol 1-phosphate + H2O <=> myo-Inositol + Orthophosphate (R01185, EC 3.1.3.25). Catalysed by myo-inositol-1(or 4)-monophosphatase: yfdE.
* Glycerone phosphate => D-Glyceraldehyde 3-phosphate. D-Glyceraldehyde 3-phosphate <=> Glycerone phosphate (R01015, EC 5.3.1.1). Catalysed by triosephosphate isomerase (TIM): tpiA (LG36_1248).
* myo-Inositol 4-phosphate => myo-Inositol. myo-Inositol 4-phosphate + H2O <=> myo-Inositol + Orthophosphate (R01186, EC 3.1.3.25). Catalysed by myo-inositol-1(or 4)-monophosphatase: yfdE.

The pathway described above: Inositol phosphate metabolism - Lactococcus lactis AI06
KEGG pathway llj00562
Class: Metabolism > Carbohydrate metabolism
